Sco (Streptomyces_coelicolor-GEM): Glycerophospholipid Metabolism (part 1 of 2)
Organism: Streptomyces coelicolor A3(2)
226 reactions and 28 genes.

- H+ + Phosphate + Dodecanoyl-ACP (n-C12:0ACP) => acyl carrier protein + Dodecanoly-phosphate (n-C12:0) in the cytoplasm. acyl-(acyl carrier protein):phosphate acyltransferase (C12:0), no gene assigned.
- Glycerol 3-phosphate + Dodecanoly-phosphate (n-C12:0) => H+ + Phosphate + 1-dodecanoyl-sn-glycerol 3-phosphate in the cytoplasm. acyl-phosphate:glycerol-3-phosphate acyltransferase (C12:0), no gene assigned.
- Dodecanoyl-ACP (n-C12:0ACP) + 1-dodecanoyl-sn-glycerol 3-phosphate => acyl carrier protein + 1,2-didodecanoyl-sn-glycerol 3-phosphate in the cytoplasm. 1-tetradecanoyl-sn-glycerol 3-phosphate O-acyltransferase (n-C12:0) (EC 2.3.1.51), encoded by SCO0920 or SCO1085 or SCO1228 or SCO1566 or SCO1759 or SCO2122.
- H+ + CTP + 1,2-didodecanoyl-sn-glycerol 3-phosphate => Diphosphate + CDP-1,2-didodecanoylglycerol in the cytoplasm. CDP-diacylglycerol synthetase (n-C12:0) (EC 2.7.7.41), encoded by SCO5628.
- Phosphatidylglycerol (didodecanoyl, n-C12:0) + CDP-1,2-didodecanoylglycerol => H+ + CMP + cardiolipin (tetradodecanoyl, n-C12:0) in the cytoplasm. cardiolipin synthase II (n-C12:0) (EC 2.7.8.5), encoded by SCO1389.
- 2 Phosphatidylglycerol (didodecanoyl, n-C12:0) <=> Glycerol + cardiolipin (tetradodecanoyl, n-C12:0) in the cytoplasm. cardiolipin synthase (n-C12:0), encoded by SCO7081.
- 2 Phosphatidylglycerol (ditetradecanoyl, n-C14:0) <=> Glycerol + cardiolipin (tetratetradecanoyl, n-C14:0) in the cytoplasm. cardiolipin synthase (n-C14:0), encoded by SCO7081.
- 2 Phosphatidylglycerol (ditetradec-7-enoyl, n-C14:1) <=> Glycerol + cardiolipin (tetratetradec-7-enoyl, n-C14:1) in the cytoplasm. cardiolipin synthase (n-C14:1), encoded by SCO7081.
- 2 Phosphatidylglycerol (dipentadecanoyl, n-C15:0) <=> Glycerol + cardiolipin (tetrapentadecanoyl, n-C15:0) in the cytoplasm. cardiolipin synthase (n-C15:0), encoded by SCO7081.
- 2 Phosphatidylglycerol (dihexadecanoyl, n-C16:0) <=> Glycerol + cardiolipin (tetrahexadecanoyl, n-C16:0) in the cytoplasm. cardiolipin synthase (n-C16:0), encoded by SCO7081.
- 2 Phosphatidylglycerol (dihexadec-9-enoyl, n-C16:1) <=> Glycerol + cardiolipin (tetrahexadec-9-enoyl, n-C16:1) in the cytoplasm. cardiolipin synthase (n-C16:1), encoded by SCO7081.
- 2 Phosphatidylglycerol (diheptadecanoyl, n-C17:0) <=> Glycerol + cardiolipin (tetraheptadecanoyl, n-C17:0) in the cytoplasm. cardiolipin synthase (n-C17:0), encoded by SCO7081.
- 2 Phosphatidylglycerol (dioctadecanoyl, n-C18:0) <=> Glycerol + cardiolipin (tetraoctadecanoyl, n-C18:0) in the cytoplasm. cardiolipin synthase (n-C18:0), encoded by SCO7081.
- 2 Phosphatidylglycerol (dioctadec-11-enoyl, n-C18:1) <=> Glycerol + cardiolipin (tetraoctadec-11-enoyl, n-C18:1) in the cytoplasm. cardiolipin synthase (n-C18:1), encoded by SCO7081.
- 2 Phosphatidylglycerol (diante-isopentadecanoyl, ante-iso-C15:0) <=> Glycerol + cardiolipin (ante-isotetrapentadecanoyl, ante-iso-C15:0) in the cytoplasm. cardiolipin synthase (ante-iso-C15:0), encoded by SCO7081.
- 2 Phosphatidylglycerol (diante-isoheptadecanoyl, ante-iso-C17:0) <=> Glycerol + cardiolipin (ante-isotetraheptadecanoyl, ante-iso-C17:0) in the cytoplasm. cardiolipin synthase (ante-iso-C17:0), encoded by SCO7081.
- 2 Phosphatidylglycerol (diisotetradecanoyl, iso-C14:0) <=> Glycerol + cardiolipin (isotetratetradecanoyl, iso-C14:0) in the cytoplasm. cardiolipin synthase (iso-C14:0), encoded by SCO7081.
- 2 Phosphatidylglycerol (diisopentadecanoyl, iso-C15:0) <=> Glycerol + cardiolipin (isotetrapentadecanoyl, iso-C15:0) in the cytoplasm. cardiolipin synthase (iso-C15:0), encoded by SCO7081.
- 2 Phosphatidylglycerol (diisohexadecanoyl, iso-C16:0) <=> Glycerol + cardiolipin (isotetrahexadecanoyl, iso-C16:0) in the cytoplasm. cardiolipin synthase (iso-C16:0), encoded by SCO7081.
- 2 Phosphatidylglycerol (diisoheptadecanoyl, iso-C17:0) <=> Glycerol + cardiolipin (isotetraheptadecanoyl, iso-C17:0) in the cytoplasm. cardiolipin synthase (iso-C17:0), encoded by SCO7081.
- 2 Phosphatidylglycerol (diisooctadecanoyl, iso-C18:0) <=> Glycerol + cardiolipin (isotetraoctadecanoyl, iso-C18:0) in the cytoplasm. cardiolipin synthase (iso-C18:0), encoded by SCO7081.
- Glycerol 3-phosphate + CDP-1,2-didodecanoylglycerol => H+ + CMP + Phosphatidylglycerophosphate (didodecanoyl, n-C12:0) in the cytoplasm. Phosphatidylglycerol synthase (n-C12:0) (EC 2.7.8.5), encoded by SCO5753.
- myo-Inositol + CDP-1,2-didodecanoylglycerol => H+ + CMP + phosphatidylinositol (didodecanoyl, n-C12:0) in the cytoplasm. Phosphatidylinositol synthase (n-C12:0), encoded by SCO1527.
- L-Serine + CDP-1,2-didodecanoylglycerol => H+ + CMP + phosphatidylserine (didodecanoyl, n-C12:0) in the cytoplasm. Phosphatidylserine syntase (n-C12:0) (EC 2.7.8.8), encoded by SCO6467.
- H+ + phosphatidylserine (didodecanoyl, n-C12:0) => CO2 + phosphatidylethanolamine (didodecanoyl, n-C12:0) in the cytoplasm. Phosphatidylserine decarboxylase (n-C12:0) (EC 4.1.1.65), encoded by SCO6468.
- H2O + 1,2-didodecanoyl-sn-glycerol 3-phosphate => Phosphate + 1,2-Diacyl-sn-glycerol (didodecanoyl, n-C12:0) in the cytoplasm. Phosphatidate phosphatase (n-C12:0) (EC 3.1.3.4), no gene assigned.
- Dodecanoyl-ACP (n-C12:0ACP) + 1,2-Diacyl-sn-glycerol (didodecanoyl, n-C12:0) => acyl carrier protein + Triacylglycerol (tridodecanoyl, n-C12:0) in the cytoplasm. Triacylglycerol synthase (n-C12:0) (EC 2.3.1.20), no gene assigned.
- H2O + Dodecanoly-phosphate (n-C12:0) => 2 H+ + Phosphate + Dodecanoate (n-C12:0) in the cytoplasm. acylphosphatase (C12:0) (EC 3.6.1.7), encoded by SCO5576.
- H+ + Phosphate + Myristoyl-ACP (n-C14:0ACP) => acyl carrier protein + Tetradecanoyl-phosphate (n-C14:0) in the cytoplasm. acyl-(acyl carrier protein):phosphate acyltransferase (C14:0), no gene assigned.
- Glycerol 3-phosphate + Tetradecanoyl-phosphate (n-C14:0) => H+ + Phosphate + 1-tetradecanoyl-sn-glycerol 3-phosphate in the cytoplasm. acyl-phosphate:glycerol-3-phosphate acyltransferase (C14:0), no gene assigned.
- Myristoyl-ACP (n-C14:0ACP) + 1-tetradecanoyl-sn-glycerol 3-phosphate => acyl carrier protein + 1,2-ditetradecanoyl-sn-glycerol 3-phosphate in the cytoplasm. 1-tetradecanoyl-sn-glycerol 3-phosphate O-acyltransferase (n-C14:0) (EC 2.3.1.51), encoded by SCO0920 or SCO1085 or SCO1228 or SCO1566 or SCO1759 or SCO2122.
- H+ + CTP + 1,2-ditetradecanoyl-sn-glycerol 3-phosphate => Diphosphate + CDP-1,2-ditetradecanoylglycerol in the cytoplasm. CDP-diacylglycerol synthetase (n-C14:0) (EC 2.7.7.41), encoded by SCO5628.
- Phosphatidylglycerol (ditetradecanoyl, n-C14:0) + CDP-1,2-ditetradecanoylglycerol => H+ + CMP + cardiolipin (tetratetradecanoyl, n-C14:0) in the cytoplasm. cardiolipin synthase II (n-C14:0) (EC 2.7.8.5), encoded by SCO1389.
- Glycerol 3-phosphate + CDP-1,2-ditetradecanoylglycerol => H+ + CMP + Phosphatidylglycerophosphate (ditetradecanoyl, n-C14:0) in the cytoplasm. Phosphatidylglycerol synthase (n-C14:0) (EC 2.7.8.5), encoded by SCO5753.
- myo-Inositol + CDP-1,2-ditetradecanoylglycerol => H+ + CMP + phosphatidylinositol (ditetradecanoyl, n-C14:0) in the cytoplasm. Phosphatidylinositol synthase (n-C14:0), encoded by SCO1527.
- L-Serine + CDP-1,2-ditetradecanoylglycerol => H+ + CMP + phosphatidylserine (ditetradecanoyl, n-C14:0) in the cytoplasm. Phosphatidylserine syntase (n-C14:0) (EC 2.7.8.8), encoded by SCO6467.
- H+ + phosphatidylserine (ditetradecanoyl, n-C14:0) => CO2 + phosphatidylethanolamine (ditetradecanoyl, n-C14:0) in the cytoplasm. Phosphatidylserine decarboxylase (n-C14:0) (EC 4.1.1.65), encoded by SCO6468.
- H2O + 1,2-ditetradecanoyl-sn-glycerol 3-phosphate => Phosphate + 1,2-Diacyl-sn-glycerol (ditetradecanoyl, n-C14:0) in the cytoplasm. Phosphatidate phosphatase (n-C14:0) (EC 3.1.3.4), no gene assigned.
- Myristoyl-ACP (n-C14:0ACP) + 1,2-Diacyl-sn-glycerol (ditetradecanoyl, n-C14:0) => acyl carrier protein + Triacylglycerol (tritetradecanoyl, n-C14:0) in the cytoplasm. Triacylglycerol synthase (n-C14:0) (EC 2.3.1.20), no gene assigned.
- H2O + Tetradecanoyl-phosphate (n-C14:0) => 2 H+ + Phosphate + tetradecanoate (n-C14:0) in the cytoplasm. acylphosphatase (C14:0) (EC 3.6.1.7), encoded by SCO5576.
- H+ + Phosphate + cis-tetradec-7-enoyl-[acyl-carrier protein] (n-C14:1) => acyl carrier protein + Tetradecanoyl-phosphate (n-C14:1) in the cytoplasm. acyl-(acyl carrier protein):phosphate acyltransferase (C14:1), no gene assigned.
- Glycerol 3-phosphate + Tetradecanoyl-phosphate (n-C14:1) => H+ + Phosphate + 1-tetradec-7-enoyl-sn-glycerol 3-phosphate in the cytoplasm. acyl-phosphate:glycerol-3-phosphate acyltransferase (C14:1), no gene assigned.
- cis-tetradec-7-enoyl-[acyl-carrier protein] (n-C14:1) + 1-tetradec-7-enoyl-sn-glycerol 3-phosphate => acyl carrier protein + 1,2-ditetradec-7-enoyl-sn-glycerol 3-phosphate in the cytoplasm. 1-tetradec-7-enoyl-sn-glycerol 3-phosphate O-acyltransferase (n-C14:1) (EC 2.3.1.51), encoded by SCO0920 or SCO1085 or SCO1228 or SCO1566 or SCO1759 or SCO2122.
- H+ + CTP + 1,2-ditetradec-7-enoyl-sn-glycerol 3-phosphate => Diphosphate + CDP-1,2-ditetradec-7-enoylglycerol in the cytoplasm. CDP-diacylglycerol synthetase (n-C14:1) (EC 2.7.7.41), encoded by SCO5628.
- Phosphatidylglycerol (ditetradec-7-enoyl, n-C14:1) + CDP-1,2-ditetradec-7-enoylglycerol => H+ + CMP + cardiolipin (tetratetradec-7-enoyl, n-C14:1) in the cytoplasm. cardiolipin synthase II (n-C14:1) (EC 2.7.8.5), encoded by SCO1389.
- Glycerol 3-phosphate + CDP-1,2-ditetradec-7-enoylglycerol => H+ + CMP + Phosphatidylglycerophosphate (ditetradec-7-enoyl, n-C14:1) in the cytoplasm. Phosphatidylglycerol synthase (n-C14:1) (EC 2.7.8.5), encoded by SCO5753.
- myo-Inositol + CDP-1,2-ditetradec-7-enoylglycerol => H+ + CMP + phosphatidylinositol (ditetradec-7-enoyl, n-C14:1) in the cytoplasm. Phosphatidylinositol synthase (n-C14:1), encoded by SCO1527.
- L-Serine + CDP-1,2-ditetradec-7-enoylglycerol => H+ + CMP + phosphatidylserine (ditetradec-7-enoyl, n-C14:1) in the cytoplasm. Phosphatidylserine syntase (n-C14:1) (EC 2.7.8.8), encoded by SCO6467.
- H+ + phosphatidylserine (ditetradec-7-enoyl, n-C14:1) => CO2 + phosphatidylethanolamine (ditetradec-7-enoyl, n-C14:1) in the cytoplasm. Phosphatidylserine decarboxylase (n-C14:1) (EC 4.1.1.65), encoded by SCO6468.
- H2O + 1,2-ditetradec-7-enoyl-sn-glycerol 3-phosphate => Phosphate + 1,2-Diacyl-sn-glycerol (ditetradec-7-enoyl, n-C14:1) in the cytoplasm. Phosphatidate phosphatase (n-C14:1) (EC 3.1.3.4), no gene assigned.
- cis-tetradec-7-enoyl-[acyl-carrier protein] (n-C14:1) + 1,2-Diacyl-sn-glycerol (ditetradec-7-enoyl, n-C14:1) => acyl carrier protein + Triacylglycerol (tritetradec-7-enoyl, n-C14:1) in the cytoplasm. Triacylglycerol synthase (n-C14:1) (EC 2.3.1.20), no gene assigned.
- H2O + Tetradecanoyl-phosphate (n-C14:1) => 2 H+ + Phosphate + tetradecenoate (n-C14:1) in the cytoplasm. acylphosphatase (C14:1) (EC 3.6.1.7), encoded by SCO5576.
- H+ + Phosphate + Pentadecanoyl-ACP (n-C15:0ACP) => acyl carrier protein + Pentadecanoyl-phosphate (n-C15:0) in the cytoplasm. acyl-(acyl carrier protein):phosphate acyltransferase (C15:0), no gene assigned.
- Glycerol 3-phosphate + Pentadecanoyl-phosphate (n-C15:0) => H+ + Phosphate + 1-pentadecanoyl-sn-glycerol 3-phosphate in the cytoplasm. acyl-phosphate:glycerol-3-phosphate acyltransferase (C15:0), no gene assigned.
- Pentadecanoyl-ACP (n-C15:0ACP) + 1-pentadecanoyl-sn-glycerol 3-phosphate => acyl carrier protein + 1,2-dipentadecanoyl-sn-glycerol 3-phosphate in the cytoplasm. 1-pentadecanoyl-sn-glycerol 3-phosphate O-acyltransferase (n-C15:0) (EC 2.3.1.51), encoded by SCO0920 or SCO1085 or SCO1228 or SCO1566 or SCO1759 or SCO2122.
- H+ + CTP + 1,2-dipentadecanoyl-sn-glycerol 3-phosphate => Diphosphate + CDP-1,2-dipentadecanoylglycerol in the cytoplasm. CDP-diacylglycerol synthetase (n-C15:0) (EC 2.7.7.41), encoded by SCO5628.
- Phosphatidylglycerol (dipentadecanoyl, n-C15:0) + CDP-1,2-dipentadecanoylglycerol => H+ + CMP + cardiolipin (tetrapentadecanoyl, n-C15:0) in the cytoplasm. cardiolipin synthase II (n-C15:0) (EC 2.7.8.5), encoded by SCO1389.
- Glycerol 3-phosphate + CDP-1,2-dipentadecanoylglycerol => H+ + CMP + Phosphatidylglycerophosphate (dipentadecanoyl, n-C15:0) in the cytoplasm. Phosphatidylglycerol synthase (n-C15:0) (EC 2.7.8.5), encoded by SCO5753.
- myo-Inositol + CDP-1,2-dipentadecanoylglycerol => H+ + CMP + phosphatidylinositol (dipentadecanoyl, n-C15:0) in the cytoplasm. Phosphatidylinositol synthase (n-C15:0), encoded by SCO1527.
- L-Serine + CDP-1,2-dipentadecanoylglycerol => H+ + CMP + phosphatidylserine (dipentadecanoyl, n-C15:0) in the cytoplasm. Phosphatidylserine syntase (n-C15:0) (EC 2.7.8.8), encoded by SCO6467.
- H+ + phosphatidylserine (dipentadecanoyl, n-C15:0) => CO2 + phosphatidylethanolamine (dipentadecanoyl, n-C15:0) in the cytoplasm. Phosphatidylserine decarboxylase (n-C15:0) (EC 4.1.1.65), encoded by SCO6468.
- H2O + 1,2-dipentadecanoyl-sn-glycerol 3-phosphate => Phosphate + 1,2-Diacyl-sn-glycerol (dipentadecanoyl, n-C15:0) in the cytoplasm. Phosphatidate phosphatase (n-C15:0) (EC 3.1.3.4), no gene assigned.
- Pentadecanoyl-ACP (n-C15:0ACP) + 1,2-Diacyl-sn-glycerol (dipentadecanoyl, n-C15:0) => acyl carrier protein + Triacylglycerol (tripentadecanoyl, n-C15:0) in the cytoplasm. Triacylglycerol synthase (n-C15:0) (EC 2.3.1.20), no gene assigned.
- H2O + Pentadecanoyl-phosphate (n-C15:0) => 2 H+ + Phosphate + Pentadecanoate (n-C15:0) in the cytoplasm. acylphosphatase (C15:0) (EC 3.6.1.7), encoded by SCO5576.
- H+ + Phosphate + Palmitoyl-ACP (n-C16:0ACP) => acyl carrier protein + Hexadecanoyl-phosphate (n-C16:0) in the cytoplasm. acyl-(acyl carrier protein):phosphate acyltransferase (C16:0), no gene assigned.
- Glycerol 3-phosphate + Hexadecanoyl-phosphate (n-C16:0) => H+ + Phosphate + 1-hexadecanoyl-sn-glycerol 3-phosphate in the cytoplasm. acyl-phosphate:glycerol-3-phosphate acyltransferase (C16:0), no gene assigned.
- Palmitoyl-ACP (n-C16:0ACP) + 1-hexadecanoyl-sn-glycerol 3-phosphate => acyl carrier protein + 1,2-dihexadecanoyl-sn-glycerol 3-phosphate in the cytoplasm. 1-hexadecanoyl-sn-glycerol 3-phosphate O-acyltransferase (n-C16:0) (EC 2.3.1.51), encoded by SCO0920 or SCO1085 or SCO1228 or SCO1566 or SCO1759 or SCO2122.
- H+ + CTP + 1,2-dihexadecanoyl-sn-glycerol 3-phosphate => Diphosphate + CDP-1,2-dihexadecanoylglycerol in the cytoplasm. CDP-diacylglycerol synthetase (n-C16:0) (EC 2.7.7.41), encoded by SCO5628.
- Phosphatidylglycerol (dihexadecanoyl, n-C16:0) + CDP-1,2-dihexadecanoylglycerol => H+ + CMP + cardiolipin (tetrahexadecanoyl, n-C16:0) in the cytoplasm. cardiolipin synthase II (n-C16:0) (EC 2.7.8.5), encoded by SCO1389.
- Glycerol 3-phosphate + CDP-1,2-dihexadecanoylglycerol => H+ + CMP + Phosphatidylglycerophosphate (dihexadecanoyl, n-C16:0) in the cytoplasm. Phosphatidylglycerol synthase (n-C16:0) (EC 2.7.8.5), encoded by SCO5753.
- myo-Inositol + CDP-1,2-dihexadecanoylglycerol => H+ + CMP + phosphatidylinositol (dihexadecanoyl, n-C16:0) in the cytoplasm. Phosphatidylinositol synthase (n-C16:0), encoded by SCO1527.
- L-Serine + CDP-1,2-dihexadecanoylglycerol => H+ + CMP + phosphatidylserine (dihexadecanoyl, n-C16:0) in the cytoplasm. Phosphatidylserine syntase (n-C16:0) (EC 2.7.8.8), encoded by SCO6467.
- H+ + phosphatidylserine (dihexadecanoyl, n-C16:0) => CO2 + phosphatidylethanolamine (dihexadecanoyl, n-C16:0) in the cytoplasm. Phosphatidylserine decarboxylase (n-C16:0) (EC 4.1.1.65), encoded by SCO6468.
- H2O + 1,2-dihexadecanoyl-sn-glycerol 3-phosphate => Phosphate + 1,2-Diacyl-sn-glycerol (dihexadecanoyl, n-C16:0) in the cytoplasm. Phosphatidate phosphatase (n-C16:0) (EC 3.1.3.4), no gene assigned.
- Palmitoyl-ACP (n-C16:0ACP) + 1,2-Diacyl-sn-glycerol (dihexadecanoyl, n-C16:0) => acyl carrier protein + Triacylglycerol (trihexadecanoyl, n-C16:0) in the cytoplasm. Triacylglycerol synthase (n-C16:0) (EC 2.3.1.20), no gene assigned.
- H2O + Hexadecanoyl-phosphate (n-C16:0) => 2 H+ + Phosphate + Hexadecanoate (n-C16:0) in the cytoplasm. acylphosphatase (C16:0) (EC 3.6.1.7), encoded by SCO5576.
- H+ + Phosphate + cis-hexadec-9-enoyl-[acyl-carrier protein] (n-C16:1) => acyl carrier protein + Hexadecanoyl-phosphate (n-C16:1) in the cytoplasm. acyl-(acyl carrier protein):phosphate acyltransferase (C16:1), no gene assigned.
- Glycerol 3-phosphate + Hexadecanoyl-phosphate (n-C16:1) => H+ + Phosphate + 1-hexadec-9-enoyl-sn-glycerol 3-phosphate in the cytoplasm. acyl-phosphate:glycerol-3-phosphate acyltransferase (C16:1), no gene assigned.
- cis-hexadec-9-enoyl-[acyl-carrier protein] (n-C16:1) + 1-hexadec-9-enoyl-sn-glycerol 3-phosphate => acyl carrier protein + 1,2-dihexadec-9-enoyl-sn-glycerol 3-phosphate in the cytoplasm. 1-hexadec-7-enoyl-sn-glycerol 3-phosphate O-acyltransferase (n-C16:1) (EC 2.3.1.51), encoded by SCO0920 or SCO1085 or SCO1228 or SCO1566 or SCO1759 or SCO2122.
- H+ + CTP + 1,2-dihexadec-9-enoyl-sn-glycerol 3-phosphate => Diphosphate + CDP-1,2-dihexadec-9-enoylglycerol in the cytoplasm. CDP-diacylglycerol synthetase (n-C16:1) (EC 2.7.7.41), encoded by SCO5628.
- Phosphatidylglycerol (dihexadec-9-enoyl, n-C16:1) + CDP-1,2-dihexadec-9-enoylglycerol => H+ + CMP + cardiolipin (tetrahexadec-9-enoyl, n-C16:1) in the cytoplasm. cardiolipin synthase II (n-C16:1) (EC 2.7.8.5), encoded by SCO1389.
- Glycerol 3-phosphate + CDP-1,2-dihexadec-9-enoylglycerol => H+ + CMP + Phosphatidylglycerophosphate (dihexadec-9-enoyl, n-C16:1) in the cytoplasm. Phosphatidylglycerol synthase (n-C16:1) (EC 2.7.8.5), encoded by SCO5753.
- myo-Inositol + CDP-1,2-dihexadec-9-enoylglycerol => H+ + CMP + phosphatidylinositol (dihexadec-9enoyl, n-C16:1) in the cytoplasm. Phosphatidylinositol synthase (n-C16:1), encoded by SCO1527.
- L-Serine + CDP-1,2-dihexadec-9-enoylglycerol => H+ + CMP + phosphatidylserine (dihexadec-9-enoyl, n-C16:1) in the cytoplasm. Phosphatidylserine syntase (n-C16:1) (EC 2.7.8.8), encoded by SCO6467.
- H+ + phosphatidylserine (dihexadec-9-enoyl, n-C16:1) => CO2 + phosphatidylethanolamine (dihexadec-9enoyl, n-C16:1) in the cytoplasm. Phosphatidylserine decarboxylase (n-C16:1) (EC 4.1.1.65), encoded by SCO6468.
- H2O + 1,2-dihexadec-9-enoyl-sn-glycerol 3-phosphate => Phosphate + 1,2-Diacyl-sn-glycerol (dihexadec-9-enoyl, n-C16:1) in the cytoplasm. Phosphatidate phosphatase (n-C16:1) (EC 3.1.3.4), no gene assigned.
- cis-hexadec-9-enoyl-[acyl-carrier protein] (n-C16:1) + 1,2-Diacyl-sn-glycerol (dihexadec-9-enoyl, n-C16:1) => acyl carrier protein + Triacylglycerol (trihexadec-9-enoyl, n-C16:1) in the cytoplasm. Triacylglycerol synthase (n-C16:1) (EC 2.3.1.20), no gene assigned.
- H2O + Hexadecanoyl-phosphate (n-C16:1) => 2 H+ + Phosphate + Hexadecenoate (n-C16:1) in the cytoplasm. acylphosphatase (C16:1) (EC 3.6.1.7), encoded by SCO5576.
- H+ + Phosphate + Heptadecanoyl-ACP (n-C17:0ACP) => acyl carrier protein + heptadecanoyl-phosphate (n-C17:0) in the cytoplasm. acyl-(acyl carrier protein):phosphate acyltransferase (C17:0), no gene assigned.
- Glycerol 3-phosphate + heptadecanoyl-phosphate (n-C17:0) => H+ + Phosphate + 1-heptadecanoyl-sn-glycerol 3-phosphate in the cytoplasm. acyl-phosphate:glycerol-3-phosphate acyltransferase (C17:0), no gene assigned.
- Heptadecanoyl-ACP (n-C17:0ACP) + 1-heptadecanoyl-sn-glycerol 3-phosphate => acyl carrier protein + 1,2-diheptadecanoyl-sn-glycerol 3-phosphate in the cytoplasm. 1-heptadecanoyl-sn-glycerol 3-phosphate O-acyltransferase (n-C17:0) (EC 2.3.1.51), encoded by SCO0920 or SCO1085 or SCO1228 or SCO1566 or SCO1759 or SCO2122.
- H+ + CTP + 1,2-diheptadecanoyl-sn-glycerol 3-phosphate => Diphosphate + CDP-1,2-diheptadecanoylglycerol in the cytoplasm. CDP-diacylglycerol synthetase (n-C17:0) (EC 2.7.7.41), encoded by SCO5628.
- Phosphatidylglycerol (diheptadecanoyl, n-C17:0) + CDP-1,2-diheptadecanoylglycerol => H+ + CMP + cardiolipin (tetraheptadecanoyl, n-C17:0) in the cytoplasm. cardiolipin synthase II (n-C17:0) (EC 2.7.8.5), encoded by SCO1389.
- Glycerol 3-phosphate + CDP-1,2-diheptadecanoylglycerol => H+ + CMP + Phosphatidylglycerophosphate (diheptadecanoyl, n-C17:0) in the cytoplasm. Phosphatidylglycerol synthase (n-C17:0) (EC 2.7.8.5), encoded by SCO5753.
- myo-Inositol + CDP-1,2-diheptadecanoylglycerol => H+ + CMP + phosphatidylinositol (diheptadecanoyl, n-C17:0) in the cytoplasm. Phosphatidylinositol synthase (n-C17:0), encoded by SCO1527.
- L-Serine + CDP-1,2-diheptadecanoylglycerol => H+ + CMP + phosphatidylserine (diheptadecanoyl, n-C17:0) in the cytoplasm. Phosphatidylserine syntase (n-C17:0) (EC 2.7.8.8), encoded by SCO6467.
- H+ + phosphatidylserine (diheptadecanoyl, n-C17:0) => CO2 + phosphatidylethanolamine (diheptadecanoyl, n-C17:0) in the cytoplasm. Phosphatidylserine decarboxylase (n-C17:0) (EC 4.1.1.65), encoded by SCO6468.
- H2O + 1,2-diheptadecanoyl-sn-glycerol 3-phosphate => Phosphate + 1,2-Diacyl-sn-glycerol (diheptadecanoyl, n-C17:0) in the cytoplasm. Phosphatidate phosphatase (n-C17:0) (EC 3.1.3.4), no gene assigned.
- Heptadecanoyl-ACP (n-C17:0ACP) + 1,2-Diacyl-sn-glycerol (diheptadecanoyl, n-C17:0) => acyl carrier protein + Triacylglycerol (triheptadecanoyl, n-C17:0) in the cytoplasm. Triacylglycerol synthase (n-C17:0) (EC 2.3.1.20), no gene assigned.
- H2O + heptadecanoyl-phosphate (n-C17:0) => 2 H+ + Phosphate + heptadecanoate (n-C17:0) in the cytoplasm. acylphosphatase (C17:0) (EC 3.6.1.7), encoded by SCO5576.
- H+ + Phosphate + Octadecanoyl-ACP (n-C18:0ACP) => acyl carrier protein + Octadecanoyl-phosphate (n-C18:0) in the cytoplasm. acyl-(acyl carrier protein):phosphate acyltransferase (C18:0), no gene assigned.
- Glycerol 3-phosphate + Octadecanoyl-phosphate (n-C18:0) => H+ + Phosphate + 1-octadecanoyl-sn-glycerol 3-phosphate in the cytoplasm. acyl-phosphate:glycerol-3-phosphate acyltransferase (C18:0), no gene assigned.
- Octadecanoyl-ACP (n-C18:0ACP) + 1-octadecanoyl-sn-glycerol 3-phosphate => acyl carrier protein + 1,2-dioctadecanoyl-sn-glycerol 3-phosphate in the cytoplasm. 1-octadecanoyl-sn-glycerol 3-phosphate O-acyltransferase (n-C18:0) (EC 2.3.1.51), encoded by SCO0920 or SCO1085 or SCO1228 or SCO1566 or SCO1759 or SCO2122.
- H+ + CTP + 1,2-dioctadecanoyl-sn-glycerol 3-phosphate => Diphosphate + CDP-1,2-dioctadecanoylglycerol in the cytoplasm. CDP-diacylglycerol synthetase (n-C18:0) (EC 2.7.7.41), encoded by SCO5628.
- Phosphatidylglycerol (dioctadecanoyl, n-C18:0) + CDP-1,2-dioctadecanoylglycerol => H+ + CMP + cardiolipin (tetraoctadecanoyl, n-C18:0) in the cytoplasm. cardiolipin synthase II (n-C18:0) (EC 2.7.8.5), encoded by SCO1389.
- Glycerol 3-phosphate + CDP-1,2-dioctadecanoylglycerol => H+ + CMP + Phosphatidylglycerophosphate (dioctadecanoyl, n-C18:0) in the cytoplasm. Phosphatidylglycerol synthase (n-C18:0) (EC 2.7.8.5), encoded by SCO5753.
- myo-Inositol + CDP-1,2-dioctadecanoylglycerol => H+ + CMP + phosphatidylinositol (dioctadecanoyl, n-C18:0) in the cytoplasm. Phosphatidylinositol synthase (n-C18:0), encoded by SCO1527.
- L-Serine + CDP-1,2-dioctadecanoylglycerol => H+ + CMP + phosphatidylserine (dioctadecanoyl, n-C18:0) in the cytoplasm. Phosphatidylserine syntase (n-C18:0) (EC 2.7.8.8), encoded by SCO6467.
- H+ + phosphatidylserine (dioctadecanoyl, n-C18:0) => CO2 + phosphatidylethanolamine (dioctadecanoyl, n-C18:0) in the cytoplasm. Phosphatidylserine decarboxylase (n-C18:0) (EC 4.1.1.65), encoded by SCO6468.
- H2O + 1,2-dioctadecanoyl-sn-glycerol 3-phosphate => Phosphate + 1,2-Diacyl-sn-glycerol (dioctadecanoyl, n-C18:0) in the cytoplasm. Phosphatidate phosphatase (n-C18:0) (EC 3.1.3.4), no gene assigned.
- Octadecanoyl-ACP (n-C18:0ACP) + 1,2-Diacyl-sn-glycerol (dioctadecanoyl, n-C18:0) => acyl carrier protein + Triacylglycerol (trioctadecanoyl, n-C18:0) in the cytoplasm. Triacylglycerol synthase (n-C18:0) (EC 2.3.1.20), no gene assigned.
- H2O + Octadecanoyl-phosphate (n-C18:0) => 2 H+ + Phosphate + octadecanoate (n-C18:0) in the cytoplasm. acylphosphatase (C18:0) (EC 3.6.1.7), encoded by SCO5576.
- H+ + Phosphate + cis-octadec-11-enoyl-[acyl-carrier protein] (n-C18:1) => acyl carrier protein + Octadecanoyl-phosphate (n-C18:1) in the cytoplasm. acyl-(acyl carrier protein):phosphate acyltransferase (C18:1), no gene assigned.
- Glycerol 3-phosphate + Octadecanoyl-phosphate (n-C18:1) => H+ + Phosphate + 1-octadec-11-enoyl-sn-glycerol 3-phosphate in the cytoplasm. acyl-phosphate:glycerol-3-phosphate acyltransferase (C18:1), no gene assigned.
- cis-octadec-11-enoyl-[acyl-carrier protein] (n-C18:1) + 1-octadec-11-enoyl-sn-glycerol 3-phosphate => acyl carrier protein + 1,2-dioctadec-11-enoyl-sn-glycerol 3-phosphate in the cytoplasm. 1-octadec-7-enoyl-sn-glycerol 3-phosphate O-acyltransferase (n-C18:1) (EC 2.3.1.51), encoded by SCO0920 or SCO1085 or SCO1228 or SCO1566 or SCO1759 or SCO2122.
- H+ + CTP + 1,2-dioctadec-11-enoyl-sn-glycerol 3-phosphate => Diphosphate + CDP-1,2-dioctadec-11-enoylglycerol in the cytoplasm. CDP-diacylglycerol synthetase (n-C18:1) (EC 2.7.7.41), encoded by SCO5628.
- Phosphatidylglycerol (dioctadec-11-enoyl, n-C18:1) + CDP-1,2-dioctadec-11-enoylglycerol => H+ + CMP + cardiolipin (tetraoctadec-11-enoyl, n-C18:1) in the cytoplasm. cardiolipin synthase II (n-C18:1) (EC 2.7.8.5), encoded by SCO1389.